Path2Models BMID000000142793: Pentose and glucuronate interconversions
Organism: Propionibacterium acnes C1
13 reactions and 12 genes.
The model assigns no subsystems; reactions are grouped by the KEGG pathway of their KEGG reaction, so a group may be only a fragment of its pathway. Arrows are two-way because the pipeline did not curate directions.

reaction | equation | compartment | EC | gene rule | PMID
MNXR4653_i: D-Ribulose-5-phosphate 3-epimerase | D-xylulose 5-phosphate(2-) <=> D-ribulose 5-phosphate(2-) | intracellular | 5.1.3.1 | PAC1_06265 | -
MNXR35612_i: ATP:D-ribulose 5-phosphotransferase | H(+) + D-ribulose 5-phosphate(2-) + ADP <=> ATP + D-Ribulose | intracellular | 2.7.1.16, 2.7.1.47 | PAC1_11835 | -
MNXR59258_i: beta-D-glucuronoside glucuronosohydrolase | acceptor beta-D-glucuronoside + H2O <=> D-glucopyranuronate + a primary alcohol | intracellular | 3.2.1.31 | PAC1_11920 | -
MNXR2849_i: D-glucuronate aldose-ketose-isomerase | D-glucopyranuronate <=> D-fructuronate | intracellular | 5.3.1.12 | PAC1_11885 | -
MNXR3421_i: D-Mannonate:NAD+ 5-oxidoreductase | H(+) + NADH(2-) + D-fructuronate <=> D-mannonate + NAD(+) | intracellular | 1.1.1.57 | PAC1_11880 | -
MNXR3617_i: D-mannonate hydro-lyase | H2O + 2-dehydro-3-deoxy-D-gluconate <=> D-mannonate | intracellular | 4.2.1.8 | PAC1_11875 | -
MNXR24865_i: UDP-glucose:NAD+ 6-oxidoreductase | H2O + UDP-D-glucose(2-) + 2 NAD(+) <=> 3 H(+) + 2 NADH(2-) + UDP-alpha-D-glucuronate(3-) | intracellular | 1.1.1.22 | PAC1_03075 | -
MNXR4588_i: L-ribulose-5-phosphate 4-epimerase | D-xylulose 5-phosphate(2-) <=> L-ribulose 5-phosphate(2-) | intracellular | 5.1.3.4 | PAC1_04670 or PAC1_11865 | -
MNXR4587_i: ATP:L-ribulose 5-phosphotransferase | H(+) + ADP + L-ribulose 5-phosphate(2-) <=> L-Ribulose + ATP | intracellular | 2.7.1.16 | PAC1_11835 | -
MNXR5347_i: L-ribulose-5-phosphate 3-epimerase | L-xylulose 5-phosphate(2-) <=> L-ribulose 5-phosphate(2-) | intracellular | 5.-.-.-, 5.1.3.1, 5.1.3.22 | PAC1_04665 | -
MNXR37123_i: UTP:alpha-D-glucose-1-phosphate uridylyltransferase | H(+) + diphosphate(3-) + UDP-D-glucose(2-) <=> H(+) + UTP (3-) + alpha-D-glucose 1-phosphate(2-) | intracellular | 2.7.7.9 | PAC1_02510 | -
MNXR55612_i: D-Galacturonate aldose-ketose-isomerase | D-Tagaturonate <=> alpha-D-galacturonate | intracellular | 5.3.1.12 | PAC1_11885 | -
MNXR3177_i: 3-dehydro-L-gulonate-6-phosphate carboxy-lyase | H(+) + 3-dehydro-L-gulonate 6-phosphate <=> L-xylulose 5-phosphate(2-) + CO(2) | intracellular | 4.1.1.85 | PAC1_04660 | -